Peptide metabolism in Haemophilus haemolyticus M19501
Subsystem of AGORA 1.03 Haemophilus haemolyticus M19501, a genome-scale metabolic model of Haemophilus haemolyticus M19501. It holds 18 reactions and 5 genes.

1. Hydrolysis of L-alanyl-L-aspartate (ALAASP1c)
   L-alanyl-L-aspartate + H2O <=> L-alanine + L-aspartate(1-)  (cytosol)
   Genes: g.23309.CDS.1160 or g.23309.CDS.1564 or g.23309.CDS.1346 or g.23309.CDS.1815 or g.23309.CDS.791

2. Hydrolysis of L-alanyl-L-glutamine (ALAGLN1c)
   L-alanyl-L-glutamine + H2O <=> L-alanine + L-glutamine  (cytosol)
   Genes: g.23309.CDS.1160 or g.23309.CDS.1564 or g.23309.CDS.1346 or g.23309.CDS.1815 or g.23309.CDS.791

3. Hydrolysis of L-alanyl-L-glutamate (ALAGLU1c)
   L-alanyl-L-glutamate + H2O <=> L-alanine + L-glutamate(1-)  (cytosol)
   Genes: g.23309.CDS.1160 or g.23309.CDS.1564 or g.23309.CDS.1346 or g.23309.CDS.1815 or g.23309.CDS.791

4. Hydrolysis of L-alanylglycine (ALAGLY1c)
   L-alanylglycine + H2O <=> L-alanine + Glycine  (cytosol)
   Genes: g.23309.CDS.1160 or g.23309.CDS.1564 or g.23309.CDS.1346 or g.23309.CDS.1815 or g.23309.CDS.791

5. Hydrolysis of L-alanyl-L-histidine (ALAHIS1c)
   L-alanyl-L-histidine + H2O <=> L-alanine + L-histidine  (cytosol)
   Genes: g.23309.CDS.1160 or g.23309.CDS.1564 or g.23309.CDS.1346 or g.23309.CDS.1815 or g.23309.CDS.791

6. Hydrolysis of L-alanyl-L-leucine (ALALEU1c)
   L-alanyl-L-leucine + H2O <=> L-alanine + L-leucine  (cytosol)
   Genes: g.23309.CDS.1160 or g.23309.CDS.1564 or g.23309.CDS.1346 or g.23309.CDS.1815 or g.23309.CDS.791

7. Hydrolysis of L-alanyl-L-threonine (ALATHR1c)
   L-alanyl-L-threonine + H2O <=> L-alanine + L-threonine  (cytosol)
   Genes: g.23309.CDS.1160 or g.23309.CDS.1564 or g.23309.CDS.1346 or g.23309.CDS.1815 or g.23309.CDS.791

8. Hydrolysis of L-methionyl-L-alanine (METALA1c)
   H2O + L-methionyl-L-alanine <=> L-alanine + L-methionine  (cytosol)
   Genes: g.23309.CDS.1160 or g.23309.CDS.1564 or g.23309.CDS.1346 or g.23309.CDS.1815 or g.23309.CDS.791

9. Hydrolysis of Glycyl-L-methionine (GLYMET1c)
   Glycyl-L-methionine + H2O <=> Glycine + L-methionine  (cytosol)
   Genes: g.23309.CDS.1160 or g.23309.CDS.1564 or g.23309.CDS.1346 or g.23309.CDS.1815 or g.23309.CDS.791

10. Hydrolysis of Glycyl-L-asparagine (GLYASN1c)
   Glycyl-L-asparagine + H2O <=> L-asparagine + Glycine  (cytosol)
   Genes: g.23309.CDS.1160 or g.23309.CDS.1564 or g.23309.CDS.1346 or g.23309.CDS.1815 or g.23309.CDS.791

11. Hydrolysis of Glycyl-L-aspartate (GLYASP1c)
   Glycyl-L-aspartate + H2O <=> L-aspartate(1-) + Glycine  (cytosol)
   Genes: g.23309.CDS.1160 or g.23309.CDS.1564 or g.23309.CDS.1346 or g.23309.CDS.1815 or g.23309.CDS.791

12. Hydrolysis of Glycyl-L-glutamine (GLYGLN1c)
   Glycyl-L-glutamine + H2O <=> L-glutamine + Glycine  (cytosol)
   Genes: g.23309.CDS.1160 or g.23309.CDS.1564 or g.23309.CDS.1346 or g.23309.CDS.1815 or g.23309.CDS.791

13. Hydrolysis of Glycyl-L-glutamate (GLYGLU1c)
   Glycyl-L-glutamate + H2O <=> L-glutamate(1-) + Glycine  (cytosol)
   Genes: g.23309.CDS.1160 or g.23309.CDS.1564 or g.23309.CDS.1346 or g.23309.CDS.1815 or g.23309.CDS.791

14. Hydrolysis of Glycylleucine (GLYLEUHYDROc), EC 3.4.11.2
   Glycylleucine + H2O <=> Glycine + L-leucine  (cytosol)
   Genes: g.23309.CDS.1160 or g.23309.CDS.1564 or g.23309.CDS.1346 or g.23309.CDS.1815 or g.23309.CDS.791

15. Hydrolysis of Glycylphenylalanine (GLYPHEHYc), EC 3.4.11.2, 3.4.13
   Glycylphenylalanine + H2O <=> Glycine + L-phenylalanine  (cytosol)
   Genes: g.23309.CDS.1160 or g.23309.CDS.1564 or g.23309.CDS.1346 or g.23309.CDS.1815 or g.23309.CDS.791

16. Hydrolysis of Prolylglycine (GLYPROPRO1c), EC 3.4.13.18
   Glycylproline + H2O <=> Glycine + L-proline  (cytosol)
   Genes: g.23309.CDS.1160 or g.23309.CDS.1564 or g.23309.CDS.1346 or g.23309.CDS.1815 or g.23309.CDS.791

17. Hydrolysis of Glycyl-L-tyrosine (GLYTYR1c)
   Glycyl-L-tyrosine + H2O <=> Glycine + L-tyrosine  (cytosol)
   Genes: g.23309.CDS.1160 or g.23309.CDS.1564 or g.23309.CDS.1346 or g.23309.CDS.1815 or g.23309.CDS.791

18. Gly-Cys aminopeptidase (AMPTASEGC)
   Gly-Cys + H2O => L-cysteine + Glycine  (cytosol)
   Genes: g.23309.CDS.1160 or g.23309.CDS.1564 or g.23309.CDS.1346 or g.23309.CDS.1815 or g.23309.CDS.791

Genes: g.23309.CDS.1160, g.23309.CDS.1564, g.23309.CDS.1346, g.23309.CDS.1815, g.23309.CDS.791